# Cardiolipin Biosynthesis CL(12:0/14:1(9Z)/18:0/20:1(11Z)) (PW006700)

Organism: Saccharomyces cerevisiae S288C
Source: YMDB

## Reactions of these enzymes among the pathway's metabolites
1. PA(12:0/14:1(9Z)) + Hydrogen Ion + Cytidine triphosphate => Pyrophosphate + CDP-DG(12:0/14:1(9Z)); enzyme: Phosphatidate cytidylyltransferase (CDS1), Phosphatidate cytidylyltransferase, mitochondrial (TAM41)
2. CDP-DG(12:0/14:1(9Z)) + Glycerol 3-phosphate => PGP(16:0/16:0) + Hydrogen Ion + Cytidine monophosphate; enzyme: CDP-diacylglycerol--glycerol-3-phosphate 3-phosphatidyltransferase (PGS1)
3. PGP(16:0/16:0) + water => phosphate + PG(16:0/16:0); enzyme: Phosphatidylglycerophosphatase GEP4, mitochondrial (GEP4)
4. PG(16:0/16:0) + CDP-DG(18:0/20:1(11Z)) => Cytidine monophosphate + Hydrogen Ion + CL(12:0/14:1(9Z)/18:0/20:1(11Z)); enzyme: Cardiolipin synthase (CRD1)
5. CL(12:0/14:1(9Z)/18:0/20:1(11Z)) => 1-MLCL(0:0/12:0/14:1(9Z)/18:0); enzyme: Cld1p (N1P9W4)
6. 2-MLCL(12:0/14:1(9Z)/18:0/0:0) => CL(12:0/14:1(9Z)/18:0/20:1(11Z)); enzyme: Taz1p (N1NWI7)

## Proteins
Probable 1-acyl-sn-glycerol-3-phosphate acyltransferase (SLC1, YDL052C, P33333); Glycerol-3-phosphate O-acyltransferase 1 (GPT1, YBL011W, P32784); Glycerol-3-phosphate O-acyltransferase 2 (GPT2, YKR067W, P36148); Lysophospholipid acyltransferase (ALE1, YOR175C, Q08548); CDP-diacylglycerol--glycerol-3-phosphate 3-phosphatidyltransferase (PGS1, YCL004W, P25578); Phosphatidate cytidylyltransferase (CDS1, YBR029C, P38221); Cardiolipin synthase (CRD1, YDL142C, Q07560); Lipase 5 (TGL5, YOR081C, Q12043); Lipase 4 (TGL4, YKR089C, P36165); Phosphatidylglycerophosphatase GEP4, mitochondrial (GEP4, YHR100C, P38812); Taz1p (N1NWI7); Cld1p (N1P9W4); Mitochondrial distribution and morphology protein 35 (MDM35, YKL053C-A, O60200); Mitochondrial distribution and morphology protein 10 (MDM10, YAL010C, P18409); Maintenance of mitochondrial morphology protein 1 (MMM1, YLL006W, P41800); Mitochondrial distribution and morphology protein 34 (MDM34, YGL219C, P53083); Phosphatidate cytidylyltransferase, mitochondrial (TAM41, YGR046W, P53230); Protein UPS1, mitochondrial (UPS1, YLR193C, Q05776); Lysophosphatidic acid:oleoyl-CoA acyltransferase 1 (LOA1, YPR139C, Q06508); Mitochondrial distribution and morphology protein 12 (MDM12, YOL009C, Q92328)

## Metabolites
Coenzyme A; Glycerol 3-phosphate; Pyrophosphate; LPA(16:0/0:0); Cytidine triphosphate; Palmityl-CoA; Dihydroxyacetone phosphate; Cytidine monophosphate; NADPH; NADP; hexadec-2-enoyl-CoA; palmitoyl-CoA; hydron; water; phosphate; PA(16:0/16:1(9Z)); CL(12:0/14:1(9Z)/18:0/20:1(11Z)); 1-MLCL(0:0/12:0/14:1(9Z)/18:0); 2-MLCL(12:0/14:1(9Z)/18:0/0:0); CDP-DG(12:0/14:1(9Z)); CDP-DG(18:0/20:1(11Z)); PA(12:0/14:1(9Z)); PGP(16:0/16:0); PG(16:0/16:0); Glycerone phosphate